SRR9206028.asm1 (Gibbons-Lab/2021_microbiome_course_data): Thiamine metabolism
Organism: an organism or community that the file does not name
3 reactions and 2 genes.
The model file names no subsystems; reactions are grouped by the subsystem or pathway that their identifiers have in BiGG, VMH, KEGG or MetaCyc, so a group may be only a fragment of its pathway.

- 5-amino-1-(5-phospho-D-ribosyl)imidazole + 2 H+ => 4-Amino-5-hydroxymethyl-2-methylpyrimidine + Glycolaldehyde + Phosphate in the cytosol. 4 amino 5 hydroxymethyl 2 methylpyrimidine synthetase, encoded by k141_58_261. MetaNetX MNXR95632.
- L-Cysteine + 1-deoxy-D-xylulose + Oxidized ferredoxin + L-Tyrosine => 4-Hydroxy-benzyl alcohol + 4-Methyl-5-(2-hydroxyethyl)-thiazole + CO2 + Reduced ferredoxin + H2O + 2 H+ + Ammonium + Pyruvate in the cytosol. Thiazole synthesis from xylulose, encoded by k141_58_262. MetaNetX MNXR104863.
- H2O + Thiamin => 4-Amino-5-hydroxymethyl-2-methylpyrimidine + 4-Methyl-5-(2-hydroxyethyl)-thiazole + H+ in the cytosol. Thiaminase (EC 3.5.99.2), no gene assigned. MetaNetX MNXR138876.

Genes: k141_58_261, k141_58_262